Nucleotide metabolism - Pantherophis guttatus (corn snake)
KEGG pathway pgut01232
Organism: Pantherophis guttatus (corn snake) (Eukaryotes > Animals > Reptiles > Squamata)
Derived from the reference map by orthology, which does not show that the pathway is active here.
Class: Pathway map

## Deoxyribonucleotide biosynthesis, ADP/GDP/CDP/UDP => dATP/dGTP/dCTP/dUTP (module M00053, complete in this genome)
1. ADP => dADP. dADP + Thioredoxin disulfide + H2O <=> Thioredoxin + ADP (R02017, EC 1.17.4.1). Catalysed by ribonucleoside-diphosphate reductase subunit M1: RRM1 (117676449); ribonucleoside-diphosphate reductase subunit M2: RRM2B (117668446), RRM2 (117674223).
2. dADP <=> dATP. ATP + dADP <=> ADP + dATP (R01137, EC 2.7.4.6). Catalysed by nucleoside-diphosphate kinase: NME7 (117662575), 117663066, 117672957, NME3 (117673106), NME4 (117673138), 132711444; adenylate/nucleoside-diphosphate kinase: AK9 (117660844).
3. New starting compound: GDP => dGDP. dGDP + Thioredoxin disulfide + H2O <=> GDP + Thioredoxin (R02019, EC 1.17.4.1). Catalysed by ribonucleoside-diphosphate reductase subunit M1: RRM1; ribonucleoside-diphosphate reductase subunit M2: RRM2B, RRM2.
4. dGDP <=> dGTP. ATP + dGDP <=> ADP + dGTP (R01857, EC 2.7.4.6). Catalysed by nucleoside-diphosphate kinase: NME7, 117663066, 117672957, NME3, NME4, 132711444; adenylate/nucleoside-diphosphate kinase: AK9.
5. New starting compound: CDP => dCDP. dCDP + Thioredoxin disulfide + H2O <=> Thioredoxin + CDP (R02024, EC 1.17.4.1). Catalysed by ribonucleoside-diphosphate reductase subunit M1: RRM1; ribonucleoside-diphosphate reductase subunit M2: RRM2B, RRM2.
6. dCDP <=> dCTP. ATP + dCDP <=> ADP + dCTP (R02326, EC 2.7.4.6). Catalysed by nucleoside-diphosphate kinase: NME7, 117663066, 117672957, NME3, NME4, 132711444; adenylate/nucleoside-diphosphate kinase: AK9.
7. New starting compound: UDP <=> dUDP. dUDP + Thioredoxin disulfide + H2O <=> Thioredoxin + UDP (R02018, EC 1.17.4.1). Catalysed by ribonucleoside-diphosphate reductase subunit M1: RRM1; ribonucleoside-diphosphate reductase subunit M2: RRM2B, RRM2.
8. dUDP <=> dUTP. ATP + dUDP <=> ADP + dUTP (R02331, EC 2.7.4.6). Catalysed by nucleoside-diphosphate kinase: NME7, 117663066, 117672957, NME3, NME4, 132711444; adenylate/nucleoside-diphosphate kinase: AK9.

## Adenine ribonucleotide degradation, AMP => Urate (module M00958, complete in this genome)
1. AMP => IMP. AMP + H2O <=> IMP + Ammonia (R00181, EC 3.5.4.6). Catalysed by AMP deaminase: AMPD1 (117663789), AMPD2 (117664050), AMPD3 (117665328).
2. IMP => Inosine. IMP + H2O <=> Inosine + Orthophosphate (R01126, EC 3.1.3.5). Catalysed by 5'-nucleotidase: NT5C (117660523), NT5C1A (117663260), 117665218, 117673379, NT5C1B (117674259), NT5C2 (117678660), NT5M (117679534), NT5C (132711646); 5'-nucleotidase: NT5E (117660736).
3. From the substrate of step 1: AMP => Adenosine. AMP + H2O <=> Adenosine + Orthophosphate (R00183, EC 3.1.3.5). Catalysed by 5'-nucleotidase: NT5C, NT5C1A, 117665218, 117673379, NT5C1B, NT5C2, NT5M; 5'-nucleotidase: NT5E.
4. Adenosine => Inosine. Adenosine + H2O <=> Inosine + Ammonia (R01560, EC 3.5.4.4). Catalysed by adenosine deaminase: ADA (117663606); purine-nucleoside/S-methyl-5'-thioadenosine phosphorylase / adenosine deaminase: LACC1 (117664930); adenosine deaminase CECR1: ADA2 (117655874).
5. Inosine <=> Hypoxanthine. Inosine + Orthophosphate <=> Hypoxanthine + alpha-D-Ribose 1-phosphate (R01863, EC 2.4.2.1). Catalysed by purine-nucleoside phosphorylase: PNP (117662191); purine-nucleoside/S-methyl-5'-thioadenosine phosphorylase / adenosine deaminase: LACC1.
6. Hypoxanthine => Xanthine. Hypoxanthine + NAD+ + H2O <=> Xanthine + NADH + H+ (R01768, EC 1.17.1.4). Catalysed by xanthine dehydrogenase/oxidase: XDH (117671370). Alternatively: Hypoxanthine + Oxygen + H2O <=> Xanthine + Hydrogen peroxide (R01769, EC 1.17.3.2). Catalysed by xanthine dehydrogenase/oxidase: XDH.
7. Xanthine => Urate. Xanthine + NAD+ + H2O <=> Urate + NADH + H+ (R02103, EC 1.17.1.4). Catalysed by xanthine dehydrogenase/oxidase: XDH. Alternatively: Xanthine + H2O + Oxygen <=> Urate + Hydrogen peroxide (R02107, EC 1.17.3.2). Catalysed by xanthine dehydrogenase/oxidase: XDH.

## Pyrimidine deoxyribonucleotide biosynthesis, UDP => dTTP (module M00938, complete in this genome)
1. UDP <=> dUDP. Reaction R02018 (RRM1, RRM2B, RRM2), as in step 7 of module M00053.
2. dUDP <=> dUTP. Reaction R02331 (NME7, 117663066, 117672957, NME3, NME4, 132711444, AK9), as in step 8 of module M00053.
3. dUTP => dUMP. dUTP + H2O <=> dUMP + Diphosphate (R02100, EC 3.6.1.23). Catalysed by dUTP diphosphatase: DUT (117675744).
4. dUMP => dTMP. dUMP + 5,10-Methylenetetrahydrofolate <=> Dihydrofolate + dTMP (R02101, EC 2.1.1.45). Catalysed by thymidylate synthase: TYMS (117672684).
5. dTMP => dTDP. ATP + dTMP <=> ADP + dTDP (R02094, EC 2.7.4.9). Catalysed by dTMP kinase: DTYMK (117678446).
6. dTDP <=> dTTP. ATP + dTDP <=> ADP + dTTP (R02093, EC 2.7.4.6). Catalysed by nucleoside-diphosphate kinase: NME7, 117663066, 117672957, NME3, NME4, 132711444; adenylate/nucleoside-diphosphate kinase: AK9.

## Adenine ribonucleotide biosynthesis, IMP => ADP,ATP (module M00049, complete in this genome)
1. IMP => N6-(1,2-Dicarboxyethyl)-AMP. GTP + IMP + L-Aspartate <=> GDP + Orthophosphate + N6-(1,2-Dicarboxyethyl)-AMP (R01135, EC 6.3.4.4). Catalysed by adenylosuccinate synthase: 117660000, ADSS1 (117666053), ADSS2 (117671936).
2. N6-(1,2-Dicarboxyethyl)-AMP => AMP. N6-(1,2-Dicarboxyethyl)-AMP <=> Fumarate + AMP (R01083, EC 4.3.2.2). Catalysed by adenylosuccinate lyase: ADSL (117655728).
3. AMP <=> ADP. ATP + AMP <=> 2 ADP (R00127, EC 2.7.4.3). Catalysed by adenylate kinase: AK1 (117658271), AK2 (117663251), AK7 (117665963), AK8 (117672974), AK4 (117674992), 117675605, AK5 (117677114); adenylate kinase: AK6 (117679336); adenylate/nucleoside-diphosphate kinase: AK9. Alternatively: Nucleoside triphosphate + AMP <=> NDP + ADP (R00333, EC 2.7.4.10). Catalysed by nucleoside-triphosphate--adenylate kinase: AK3 (117661490).
4. ADP <=> ATP. ATP + NDP <=> ADP + Nucleoside triphosphate (R00331, EC 2.7.4.6). Catalysed by nucleoside-diphosphate kinase: NME7, 117663066, 117672957, NME3, NME4, 132711444; adenylate/nucleoside-diphosphate kinase: AK9.

## Guanine ribonucleotide biosynthesis, IMP => GDP,GTP (module M00050, complete in this genome)
1. IMP => Xanthosine 5'-phosphate. IMP + NAD+ + H2O <=> Xanthosine 5'-phosphate + NADH + H+ (R01130, EC 1.1.1.205). Catalysed by IMP dehydrogenase: IMPDH1 (117672972), IMPDH2 (117673959).
2. Xanthosine 5'-phosphate => GMP. ATP + Xanthosine 5'-phosphate + Ammonia <=> AMP + Diphosphate + GMP (R01230, EC 6.3.5.2). Catalysed by GMP synthase (glutamine-hydrolysing): GMPS (117678255). Alternatively: ATP + Xanthosine 5'-phosphate + L-Glutamine + H2O <=> AMP + Diphosphate + GMP + L-Glutamate (R01231, EC 6.3.5.2). Catalysed by GMP synthase (glutamine-hydrolysing): GMPS.
3. GMP <=> GDP. ATP + GMP <=> ADP + GDP (R00332, EC 2.7.4.8). Catalysed by guanylate kinase: GUK1 (117680081).
4. GDP <=> GTP. ATP + GDP <=> ADP + GTP (R00330, EC 2.7.4.6). Catalysed by nucleoside-diphosphate kinase: NME7, 117663066, 117672957, NME3, NME4, 132711444; adenylate/nucleoside-diphosphate kinase: AK9.

## Pyrimidine ribonucleotide biosynthesis, UMP => UDP/UTP,CDP/CTP (module M00052, complete in this genome)
1. UMP <=> UDP. ATP + UMP <=> ADP + UDP (R00158, EC 2.7.4.14). Catalysed by UMP-CMP kinase: CMPK1 (117664191); UMP-CMP kinase 2, mitochondrial: CMPK2 (117674200).
2. UDP <=> UTP. ATP + UDP <=> ADP + UTP (R00156, EC 2.7.4.6). Catalysed by nucleoside-diphosphate kinase: NME7, 117663066, 117672957, NME3, NME4, 132711444; adenylate/nucleoside-diphosphate kinase: AK9.
3. UTP => CTP. ATP + UTP + Ammonia <=> ADP + Orthophosphate + CTP (R00571, EC 6.3.4.2). Catalysed by CTP synthase: CTPS1 (117669279), CTPS2 (117675758). Alternatively: ATP + UTP + L-Glutamine + H2O <=> ADP + Orthophosphate + CTP + L-Glutamate (R00573, EC 6.3.4.2). Catalysed by CTP synthase: CTPS1, CTPS2.
4. CTP <=> CDP. ATP + CDP <=> ADP + CTP (R00570, EC 2.7.4.6). Catalysed by nucleoside-diphosphate kinase: NME7, 117663066, 117672957, NME3, NME4, 132711444; adenylate/nucleoside-diphosphate kinase: AK9.

## Guanine ribonucleotide degradation, GMP => Urate (module M00959, complete in this genome)
1. GMP => Guanosine. GMP + H2O <=> Guanosine + Orthophosphate (R01227, EC 3.1.3.5). Catalysed by 5'-nucleotidase: NT5C, NT5C1A, 117665218, 117673379, NT5C1B, NT5C2, NT5M; 5'-nucleotidase: NT5E.
2. Guanosine <=> Guanine. Guanosine + Orthophosphate <=> Guanine + alpha-D-Ribose 1-phosphate (R02147, EC 2.4.2.1). Catalysed by purine-nucleoside phosphorylase: PNP; purine-nucleoside/S-methyl-5'-thioadenosine phosphorylase / adenosine deaminase: LACC1.
3. Guanine => Xanthine. Guanine + H2O <=> Xanthine + Ammonia (R01676, EC 3.5.4.3). Catalysed by guanine deaminase: GDA (117661444).
4. Xanthine => Urate. Reaction R02103 (XDH), as in step 7 of module M00958. Alternatively: Reaction R02107 (XDH), as in step 7 of module M00958.

## Further reactions
- ADP => AMP. ADP + H2O <=> AMP + Orthophosphate (R00122, EC 3.6.1.5). Catalysed by apyrase: ENTPD3 (117656100), ENTPD8 (117657453), ENTPD1 (117678569), 132710191.
- Adenine <=> AMP. AMP + Diphosphate <=> Adenine + 5-Phospho-alpha-D-ribose 1-diphosphate (R00190, EC 2.4.2.7). Catalysed by adenine phosphoribosyltransferase: APRT (117671021).
- Hypoxanthine => IMP. IMP + Diphosphate <=> Hypoxanthine + 5-Phospho-alpha-D-ribose 1-diphosphate (R01132, EC 2.4.2.8). Catalysed by hypoxanthine phosphoribosyltransferase: HPRT1 (117679590).
- GDP => GMP. GDP + H2O <=> GMP + Orthophosphate (R00328, EC 3.6.1.5, 3.6.1.6). Catalysed by apyrase: ENTPD3, ENTPD8, ENTPD1, 132710191; ectonucleoside triphosphate diphosphohydrolase 5/6: ENTPD5 (117665813), ENTPD6 (117671543); soluble calcium-activated nucleotidase 1: CANT1 (117663014); ectonucleoside triphosphate diphosphohydrolase 4: ENTPD4 (117676977), 132708980.
- GMP => IMP. IMP + Ammonia + NADP+ <=> GMP + NADPH + H+ (R01134, EC 1.7.1.7). Catalysed by GMP reductase: GMPR2 (117657283), GMPR (117672506).
- Deoxyguanosine => dGMP. ATP + Deoxyguanosine <=> ADP + dGMP (R01967, EC 2.7.1.113). Catalysed by deoxycitidine/deoxyadenosine/deoxyguanosine kinase: DCK (117673708); deoxyguanosine kinase: DGUOK (117673324).
- dGMP => Deoxyguanosine. dGMP + H2O <=> Deoxyguanosine + Orthophosphate (R01968, EC 3.1.3.5, 3.1.3.89). Catalysed by 5'-nucleotidase: NT5C, NT5C1A, 117665218, 117673379, NT5C1B, NT5C2, NT5M; 5'-deoxynucleotidase: HDDC2 (117666243); 5'-nucleotidase: NT5E.
- Deoxyguanosine <=> Guanine. Deoxyguanosine + Orthophosphate <=> Guanine + 2-Deoxy-D-ribose 1-phosphate (R01969, EC 2.4.2.1). Catalysed by purine-nucleoside phosphorylase: PNP.
- Guanine => GMP. GMP + Diphosphate <=> Guanine + 5-Phospho-alpha-D-ribose 1-diphosphate (R01229, EC 2.4.2.8). Catalysed by hypoxanthine phosphoribosyltransferase: HPRT1.
- dGMP <=> dGDP. ATP + dGMP <=> ADP + dGDP (R02090, EC 2.7.4.8). Catalysed by guanylate kinase: GUK1.
- CDP => CMP. CDP + H2O <=> CMP + Orthophosphate (R00514, EC 3.6.1.5). Catalysed by apyrase: ENTPD3, ENTPD8, ENTPD1, 132710191.
- UMP => Uridine. UMP + H2O <=> Uridine + Orthophosphate (R00963, EC 3.1.3.5). Catalysed by 5'-nucleotidase: NT5C, NT5C1A, 117665218, 117673379, NT5C1B, NT5C2, NT5M; 5'-nucleotidase: NT5E.
- Uridine => UMP. ATP + Uridine <=> ADP + UMP (R00964, EC 2.7.1.48). Catalysed by uridine kinase: UCKL1 (117654863), 117667626.
- Uridine => UMP. GTP + Uridine <=> GDP + UMP (R00968, EC 2.7.1.48). Catalysed by uridine kinase: UCKL1, 117667626.
- Uridine <=> Uracil. Uridine + Orthophosphate <=> Uracil + alpha-D-Ribose 1-phosphate (R01876, EC 2.4.2.3). Catalysed by uridine phosphorylase: UPP1 (117664952), UPP2 (117670415).
- CMP => Cytidine. CMP + H2O <=> Cytidine + Orthophosphate (R00511, EC 3.1.3.5, 3.1.3.91). Catalysed by 5'-nucleotidase: NT5C, NT5C1A, 117665218, 117673379, NT5C1B, NT5C2, NT5M; 5'-nucleotidase: NT5E; 7-methylguanosine nucleotidase: NT5C3A (117657192), NT5C3B (117664708).
- Cytidine => CMP. ATP + Cytidine <=> ADP + CMP (R00513, EC 2.7.1.48). Catalysed by uridine kinase: UCKL1, 117667626.
- CMP <=> CDP. ATP + CMP <=> ADP + CDP (R00512, EC 2.7.4.14). Catalysed by UMP-CMP kinase: CMPK1; UMP-CMP kinase 2, mitochondrial: CMPK2.
- Cytidine => CMP. GTP + Cytidine <=> GDP + CMP (R00517, EC 2.7.1.48). Catalysed by uridine kinase: UCKL1, 117667626.
- Cytidine => Uridine. Cytidine + H2O <=> Uridine + Ammonia (R01878, EC 3.5.4.5). Catalysed by cytidine deaminase: CDA (117669667).
- dCTP => dCMP. dCTP + H2O <=> dCMP + Diphosphate (R01668, EC 3.6.1.12). Catalysed by dCTP diphosphatase: DCTPP1 (117666796).
- dCMP => dUMP. dCMP + H2O <=> dUMP + Ammonia (R01663, EC 3.5.4.12). Catalysed by dCMP deaminase: DCTD (117680178).
- dUMP => dUDP. ATP + dUMP <=> ADP + dUDP (R02098, EC 2.7.4.9). Catalysed by dTMP kinase: DTYMK.
- dUMP => Deoxyuridine. dUMP + H2O <=> Deoxyuridine + Orthophosphate (R02102, EC 3.1.3.5, 3.1.3.89). Catalysed by 5'-nucleotidase: NT5C, NT5C1A, 117665218, 117673379, NT5C1B, NT5C2, NT5M; 5'-deoxynucleotidase: HDDC2; 5'-nucleotidase: NT5E.
- Deoxyuridine => dUMP. ATP + Deoxyuridine <=> ADP + dUMP (R02099, EC 2.7.1.21). Catalysed by thymidine kinase: TK1 (117663026), TK2 (117670311).
- dCMP => Deoxycytidine. dCMP + H2O <=> Deoxycytidine + Orthophosphate (R01664, EC 3.1.3.5, 3.1.3.89). Catalysed by 5'-nucleotidase: NT5C, NT5C1A, 117665218, 117673379, NT5C1B, NT5C2, NT5M; 5'-deoxynucleotidase: HDDC2; 5'-nucleotidase: NT5E.
- Deoxycytidine => dCMP. ATP + Deoxycytidine <=> ADP + dCMP (R01666, EC 2.7.1.74). Catalysed by deoxycitidine/deoxyadenosine/deoxyguanosine kinase: DCK.
- dCMP <=> dCDP. ATP + dCMP <=> ADP + dCDP (R01665, EC 2.7.4.14). Catalysed by UMP-CMP kinase: CMPK1; UMP-CMP kinase 2, mitochondrial: CMPK2.
- Deoxycytidine => Deoxyuridine. Deoxycytidine + H2O <=> Deoxyuridine + Ammonia (R02485, EC 3.5.4.5). Catalysed by cytidine deaminase: CDA.
- dTMP => Thymidine. dTMP + H2O <=> Thymidine + Orthophosphate (R01569, EC 3.1.3.5, 3.1.3.89). Catalysed by 5'-nucleotidase: NT5C, NT5C1A, 117665218, 117673379, NT5C1B, NT5C2, NT5M; 5'-deoxynucleotidase: HDDC2; 5'-nucleotidase: NT5E.
- Thymidine => dTMP. ATP + Thymidine <=> ADP + dTMP (R01567, EC 2.7.1.21). Catalysed by thymidine kinase: TK1, TK2.
- Thymidine <=> Thymine. Thymidine + Orthophosphate <=> Thymine + 2-Deoxy-D-ribose 1-phosphate (R01570, EC 2.4.2.4). Catalysed by thymidine phosphorylase: TYMP (117656811).
- dTDP => dTMP. dTDP + H2O <=> dTMP + Orthophosphate (R02092, EC 3.6.1.5). Catalysed by apyrase: ENTPD3, ENTPD8, ENTPD1, 132710191.
- dTTP => dTDP. dTTP + H2O <=> dTDP + Orthophosphate (R02095, EC 3.6.1.5). Catalysed by apyrase: ENTPD3, ENTPD8, ENTPD1, 132710191.
- dTTP => dTMP. dTTP + H2O <=> dTMP + Diphosphate (R11323, EC 3.6.1.9, 3.6.1.-). Catalysed by ectonucleotide pyrophosphatase/phosphodiesterase family member 1/3: ENPP3 (117666268), 117666270; putative bifunctional nucleoside triphosphate pyrophosphatase / methyltransferase: ASMTL (117673790).
- Adenosine <=> AMP. ATP + Adenosine <=> ADP + AMP (R00185, EC 2.7.1.20). Catalysed by adenosine kinase: ADK (117676143).
- Adenosine <=> Adenine. Adenosine + Orthophosphate <=> Adenine + alpha-D-Ribose 1-phosphate (R01561, EC 2.4.2.1). Catalysed by purine-nucleoside phosphorylase: PNP; purine-nucleoside/S-methyl-5'-thioadenosine phosphorylase / adenosine deaminase: LACC1.
- Xanthine => Xanthosine 5'-phosphate. Xanthosine 5'-phosphate + Diphosphate <=> Xanthine + 5-Phospho-alpha-D-ribose 1-diphosphate (R02142, EC 2.4.2.8). Catalysed by hypoxanthine phosphoribosyltransferase: HPRT1.
- Xanthosine 5'-phosphate => Xanthosine. Xanthosine 5'-phosphate + H2O <=> Xanthosine + Orthophosphate (R02719, EC 3.1.3.5). Catalysed by 5'-nucleotidase: NT5C, NT5C1A, 117665218, 117673379, NT5C1B, NT5C2, NT5M; 5'-nucleotidase: NT5E.
- Xanthosine <=> Xanthine. Xanthosine + Orthophosphate <=> Xanthine + alpha-D-Ribose 1-phosphate (R02297, EC 2.4.2.1). Catalysed by purine-nucleoside phosphorylase: PNP.
- ATP => ADP. ATP + H2O <=> ADP + Orthophosphate (R00086, EC 3.6.1.15, 3.6.1.5, 3.6.1.-). Catalysed by adenosinetriphosphatase: ENTPD2 (117676616); apyrase: ENTPD3, ENTPD8, ENTPD1, 132710191; nucleoside-triphosphatase: NTPCR (117671990).
- ATP => AMP. ATP + H2O <=> AMP + Diphosphate (R00087, EC 3.6.1.9). Catalysed by ectonucleotide pyrophosphatase/phosphodiesterase family member 1/3: ENPP3, 117666270.
- GTP => GDP. GTP + H2O <=> GDP + Orthophosphate (R00335, EC 3.6.1.5). Catalysed by apyrase: ENTPD3, ENTPD8, ENTPD1, 132710191.
- GTP => GMP. GTP + H2O <=> GMP + Diphosphate (R00426, EC 3.6.1.9). Catalysed by ectonucleotide pyrophosphatase/phosphodiesterase family member 1/3: ENPP3, 117666270.
- UTP => UDP. UTP + H2O <=> UDP + Orthophosphate (R00159, EC 3.6.1.5). Catalysed by apyrase: ENTPD3, ENTPD8, ENTPD1, 132710191.
- UTP => UMP. UTP + H2O <=> UMP + Diphosphate (R00662, EC 3.6.1.9, 3.6.1.-). Catalysed by ectonucleotide pyrophosphatase/phosphodiesterase family member 1/3: ENPP3, 117666270; putative bifunctional nucleoside triphosphate pyrophosphatase / methyltransferase: ASMTL.
- CTP => CMP. CTP + H2O <=> CMP + Diphosphate (R00515, EC 3.6.1.9, 3.6.1.-). Catalysed by ectonucleotide pyrophosphatase/phosphodiesterase family member 1/3: ENPP3, 117666270; putative bifunctional nucleoside triphosphate pyrophosphatase / methyltransferase: ASMTL.
- CTP => CDP. CTP + H2O <=> CDP + Orthophosphate (R00569, EC 3.6.1.5). Catalysed by apyrase: ENTPD3, ENTPD8, ENTPD1, 132710191.
- XTP => Xanthosine 5'-phosphate. XTP + H2O <=> Xanthosine 5'-phosphate + Diphosphate (R02720, EC 3.6.1.66). Catalysed by XTP/dITP diphosphohydrolase: ITPA (117661215).
- dIDP <=> dITP. ATP + dIDP <=> ADP + dITP (R03530, EC 2.7.4.6). Catalysed by nucleoside-diphosphate kinase: NME7, 117663066, 117672957, NME3, NME4, 132711444; adenylate/nucleoside-diphosphate kinase: AK9.
- dITP => 2'-Deoxyinosine 5'-phosphate. dITP + H2O <=> 2'-Deoxyinosine 5'-phosphate + Diphosphate (R03531, EC 3.6.1.66). Catalysed by XTP/dITP diphosphohydrolase: ITPA.
- 2'-Deoxyinosine 5'-phosphate => Deoxyinosine. 2'-Deoxyinosine 5'-phosphate + H2O <=> Deoxyinosine + Orthophosphate (R12958, EC 3.1.3.5, 3.1.3.89). Catalysed by 5'-nucleotidase: NT5C, NT5C1A, 117665218, 117673379, NT5C1B, NT5C2, NT5M; 5'-deoxynucleotidase: HDDC2; 5'-nucleotidase: NT5E.
- Deoxyinosine <=> Hypoxanthine. Deoxyinosine + Orthophosphate <=> Hypoxanthine + 2-Deoxy-D-ribose 1-phosphate (R02748, EC 2.4.2.1). Catalysed by purine-nucleoside phosphorylase: PNP.
- dIDP => 2'-Deoxyinosine 5'-phosphate. dIDP + H2O <=> 2'-Deoxyinosine 5'-phosphate + Orthophosphate (R10235, EC 3.6.1.64). Catalysed by U8 snoRNA-decapping enzyme: NUDT16 (117675511).
- ITP => IDP. ITP + H2O <=> IDP + Orthophosphate (R00719, EC 3.6.1.5). Catalysed by apyrase: ENTPD3, ENTPD8, ENTPD1, 132710191.
- IDP <=> ITP. ATP + IDP <=> ADP + ITP (R00722, EC 2.7.4.6). Catalysed by nucleoside-diphosphate kinase: NME7, 117663066, 117672957, NME3, NME4, 132711444; adenylate/nucleoside-diphosphate kinase: AK9.
- IDP => IMP. IDP + H2O <=> IMP + Orthophosphate (R00961, EC 3.6.1.5, 3.6.1.6, 3.6.1.64). Catalysed by apyrase: ENTPD3, ENTPD8, ENTPD1, 132710191; ectonucleoside triphosphate diphosphohydrolase 5/6: ENTPD5, ENTPD6; soluble calcium-activated nucleotidase 1: CANT1; ectonucleoside triphosphate diphosphohydrolase 4: ENTPD4, 132708980; U8 snoRNA-decapping enzyme: NUDT16.
- dAMP <=> dADP. ATP + dAMP <=> ADP + dADP (R01547, EC 2.7.4.3). Catalysed by adenylate kinase: AK1, AK2, AK7, AK8, AK4, 117675605, AK5; adenylate kinase: AK6; adenylate/nucleoside-diphosphate kinase: AK9.
- dAMP => Deoxyadenosine. dAMP + H2O <=> Deoxyadenosine + Orthophosphate (R02088, EC 3.1.3.5, 3.1.3.89). Catalysed by 5'-nucleotidase: NT5C, NT5C1A, 117665218, 117673379, NT5C1B, NT5C2, NT5M; 5'-deoxynucleotidase: HDDC2; 5'-nucleotidase: NT5E.
- Deoxyadenosine => dAMP. ATP + Deoxyadenosine <=> ADP + dAMP (R02089, EC 2.7.1.76). Catalysed by deoxycitidine/deoxyadenosine/deoxyguanosine kinase: DCK.
- Deoxyadenosine => Deoxyinosine. Deoxyadenosine + H2O <=> Deoxyinosine + Ammonia (R02556, EC 3.5.4.4). Catalysed by adenosine deaminase: ADA; adenosine deaminase CECR1: ADA2.
- Deoxyadenosine <=> Adenine. Deoxyadenosine + Orthophosphate <=> Adenine + 2-Deoxy-D-ribose 1-phosphate (R02557, EC 2.4.2.1). Catalysed by purine-nucleoside phosphorylase: PNP.

## Modules complete in this genome
- Adenine ribonucleotide biosynthesis, IMP => ADP,ATP (M00049)
- Guanine ribonucleotide biosynthesis, IMP => GDP,GTP (M00050)
- Pyrimidine ribonucleotide biosynthesis, UMP => UDP/UTP,CDP/CTP (M00052)
- Deoxyribonucleotide biosynthesis, ADP/GDP/CDP/UDP => dATP/dGTP/dCTP/dUTP (M00053)
- Pyrimidine deoxyribonucleotide biosynthesis, UDP => dTTP (M00938)
- Guanine ribonucleotide degradation, GMP => Urate (M00959)
- Adenine ribonucleotide degradation, AMP => Urate (M00958)
